Generated from BioCyc Pathway/Genome Database (bernardnguyen/RetSynth): 1CMET2-PWY, CODH-PWY, PWY-6146, PWY-2201, PWY-3841
Organism: an organism or community that the file does not name
3 reactions and 9 genes.

1. 1.5.1.20-RXN-5-METHYL-THF/NAD//METHYLENE-THF/NADH/PROTON.44.
   5,10-methylenetetrahydropteroyl mono-L-glutamate + NADH + H+ => N5-methyl-tetrahydropteroyl mono-L-glutamate + NAD+  (CCO-CYTOSOL)
   Genes: (b3941) or (G-34520 and Moth_1192 and Moth_1193 and Moth_1194 and Moth_1195 and Moth_1196) or (AT2G44160) or (AT3G59970) or ()

2. 1.5.1.20-RXN-CPD-1302/NAD//CPD-12996/NADH/PROTON.36.
   5,10-methylenetetrahydropteroyl tri-L-glutamate + NADH + H+ => N5-methyl--tetrahydropteroyl tri-L-glutamate + NAD+  (CCO-CYTOSOL)
   Genes: (b3941) or (G-34520 and Moth_1192 and Moth_1193 and Moth_1194 and Moth_1195 and Moth_1196) or (AT2G44160) or (AT3G59970) or ()

3. 1.5.1.20-RXN-CPD-17119/NAD//CPD-17118/NADH/PROTON.37.
   5,10-methylenetetrahydropteroyl di-L-glutamate + NADH + H+ => N5-methyl--tetrahydropteroyl di-L-glutamate + NAD+  (CCO-CYTOSOL)
   Genes: (b3941) or (G-34520 and Moth_1192 and Moth_1193 and Moth_1194 and Moth_1195 and Moth_1196) or (AT2G44160) or (AT3G59970) or ()